AGORA2 Staphylococcus xylosus NJ: Biotin metabolism
Organism: Staphylococcus xylosus NJ
8 reactions and 14 genes.

1. 8-amino-7-oxononanoate synthase (AOXSr), EC 2.3.1.47
   L-alanine + H+ + Pimeloyl-CoA <-> 8-Amino-7-oxononanoate + CO2 + CoA  (cytosol)

2. adenosylmethionine-8-amino-7-oxononanoate transaminase (AMAOTr), EC 2.6.1.62
   8-Amino-7-oxononanoate + S-Adenosyl-L-methionine <-> S-Adenosyl-4-methylthio-2-oxobutanoate + 7,8-Diaminononanoate  (cytosol)
   Genes: 1262650.3.1588.peg or 1262650.3.270.peg

3. dethiobiotin synthase (DBTS), EC 6.3.3.3
   ATP + CO2 + 7,8-Diaminononanoate -> ADP + Dethiobiotin + 3 H+ + phosphate  (cytosol)
   Genes: 1262650.3.1589.peg

4. Biotin synthase (BTS4), EC 2.8.1.6
   S-Adenosyl-L-methionine + Dethiobiotin + Sulfur -> Biotin + 5-Deoxyadenosine + H+ + L-methionine  (cytosol)
   Genes: 1262650.3.1587.peg or 1262650.3.1598.peg

5. 8-amino-7-oxononanoate synthase (pimeloyl-ACP) (AOXSr2), EC 2.3.1.47
   L-alanine + H+ + Pimeloyl-ACP <-> 8-Amino-7-oxononanoate + acyl carrier protein + CO2  (cytosol)
   Genes: 1262650.3.peg.1586

6. biotin-[acetyl-CoA-carboxylase] ligase, irreversible (BACCLi), EC 6.2.1.11, 6.3.4.9, 6.3.4.10, 6.3.4.11, 6.3.4.15
   Biotinyl-5-AMP + Diphosphate -> ATP + Biotin + H+  (cytosol)
   Genes: ((g.31520.CDS.2673)) or ((g.31520.CDS.2682))

7. biotin-carboxyl-carrier-protein:carbon-dioxide ligase (ADP-forming) (BTNCLi)
   Holocarboxylase (biotin covalent bound to Lys residue of apoC) + ATP + Bicarbonate -> ADP + Carboxybiotin-carboxyl-carrier protein + H+ + phosphate  (cytosol)
   Genes: (g.31520.CDS.2174) and (g.31520.CDS.2673) and (g.31520.CDS.2252) and (g.31520.CDS.2673)

8. Biotinidase (Biotin) (BTND1), EC 3.5.1.12
   Biocytin + H2O -> Biotin + L-lysine  (cytosol)
   Genes: g.31520.CDS.1473 or g.31520.CDS.1195 or g.31520.CDS.1213 or g.31520.CDS.2101

Genes: 1262650.3.1588.peg, 1262650.3.270.peg, 1262650.3.peg.1586, g.31520.CDS.2673, g.31520.CDS.2682, g.31520.CDS.2174, g.31520.CDS.2252, g.31520.CDS.1473, g.31520.CDS.1195, g.31520.CDS.1213, g.31520.CDS.2101, 1262650.3.1587.peg, 1262650.3.1598.peg, 1262650.3.1589.peg